Nitrosomonas europaea ATCC 19718 (ModelSEED/ProjectNotebooks): Pantothenate and CoA biosynthesis
Organism: Nitrosomonas europaea ATCC 19718
12 reactions and 9 genes.
The model file names no subsystems; reactions are grouped by the subsystem or pathway that their identifiers have in BiGG, VMH, KEGG or MetaCyc, so a group may be only a fragment of its pathway.

- PAN + ATP <=> 4-phosphopantothenate + ADP in the cytosol. ATP:pantothenate 4'-phosphotransferase (EC 2.7.1.33), encoded by peg_2349.
- 4-phosphopantothenate + L-Cysteine + ATP => PPi + (R)-4'-Phosphopantothenoyl-L-cysteine + AMP in the cytosol. (R)-4'-Phosphopantothenate:L-cysteine ligase (EC 6.3.2.5, 6.3.2.51), encoded by peg_1403.
- (R)-4'-Phosphopantothenoyl-L-cysteine + H+ => Phosphopantetheine + CO2 in the cytosol. N-[(R)-4'-Phosphopantothenoyl]-L-cysteine carboxy-lyase (EC 4.1.1.36), encoded by peg_1403.
- H2O + ACP <=> Phosphopantetheine + apo-ACP in the cytosol. [Acyl-carrier-protein] 4'-pantetheine-phosphohydrolase (EC 3.1.4.14), encoded by GAP.
- Phosphopantetheine + ATP <=> PPi + Dephospho-CoA in the cytosol. ATP:pantetheine-4'-phosphate adenylyltransferase (EC 2.7.7.3), encoded by peg_940.
- ATP + Dephospho-CoA => ADP + CoA in the cytosol. ATP:dephospho-CoA 3'-phosphotransferase (EC 2.7.1.24), encoded by peg_581.
- apo-ACP + CoA <=> Adenosine 3-5-bisphosphate + ACP in the cytosol. CoA:apo-[acyl-carrier-protein] pantetheinephosphotransferase (EC 2.7.8.-, 2.7.8.7), encoded by peg_2217.
- 4-phosphopantothenate + L-Cysteine + CTP => CMP + PPi + (R)-4'-Phosphopantothenoyl-L-cysteine in the cytosol. phosphopantothenate-cysteine ligase (EC 6.3.2.5), encoded by peg_1403.
- ALCTT + NADPH + H+ <=> NADP + 2,3-Dihydroxy-isovalerate in the cytosol. 2,3-Dihydroxy-3-methylbutanoate:NADP+ oxidoreductase (isomerizing) (EC 1.1.1.86), encoded by peg_1271.
- 2,3-Dihydroxy-isovalerate => 3-Methyl-2-oxobutanoate + H2O in the cytosol. 2,3-Dihydroxy-3-methylbutanoate hydro-lyase (EC 4.2.1.9), encoded by peg_104.
- 3-Methyl-2-oxobutanoate + H2O + 5-10-Methylenetetrahydrofolate <=> Tetrahydrofolate + 2-Dehydropantoate in the cytosol. 5,10-Methylenetetrahydrofolate:3-methyl-2-oxobutanoate (EC 2.1.2.11), encoded by peg_72.
- NADP + Pantoate <=> 2-Dehydropantoate + NADPH + H+ in the cytosol. (R)-Pantoate:NADP+ 2-oxidoreductase (EC 1.1.1.169), encoded by peg_1271.